# 2-Oxocarboxylic acid metabolism - Providencia alcalifaciens
KEGG pathway pala01210
Organism: Providencia alcalifaciens (Prokaryotes > Bacteria > Enterobacteria > Providencia)
Derived from the reference map by orthology, which does not show that the pathway is active here.
Class: Pathway map

2-Oxocarboxylic acids, also called 2-oxo acids and alpha-keto acids, are the most elementary set of metabolites that includes pyruvate (2-oxopropanoate), 2-oxobutanoate, oxaloacetate (2-oxosuccinate) and 2-oxoglutarate. This diagram illustrates the architecture of chain extension and modification reaction modules for 2-oxocarboxylic acids. The chain extension module RM001 is a tricarboxylic pathway where acetyl-CoA derived carbon is used to extend the chain length by one. The chain modification modules RM002 (including RM032) and RM033, together with a reductive amination step (RC00006 or RC00036), generate basic and branched-chain amino acids, respectively. The modification module RM030 is used in the biosynthesis of glucosinolates, a class of plant secondary metabolites, for conversion to oxime followed by addition of thio-glucose moiety. Furthermore, the chain extension from 2-oxoadipate to 2-oxosuberate is followed by coenzyme B biosynthesis in methonogenic archaea.

Valine/isoleucine biosynthesis, pyruvate => valine / 2-oxobutanoate => isoleucine (module M00019, complete in this genome):
(1) Pyruvate => (S)-2-Acetolactate. (S)-2-Acetolactate + CO2 <=> 2 Pyruvate (R00226, EC 2.2.1.6). Catalysed by acetolactate synthase I/II/III large subunit: ilvB (CO695_02155), CO695_05655, CO695_09920; acetolactate synthase I/III small subunit: CO695_02150, CO695_09925; acetolactate synthase II small subunit: CO695_05660.
(2) (S)-2-Acetolactate <=> 3-Hydroxy-3-methyl-2-oxobutanoic acid (R05071, EC 1.1.1.86). Catalysed by ketol-acid reductoisomerase: CO695_05685.
(3) 3-Hydroxy-3-methyl-2-oxobutanoic acid => (R)-2,3-Dihydroxy-3-methylbutanoate. (R)-2,3-Dihydroxy-3-methylbutanoate + NADP+ <=> 3-Hydroxy-3-methyl-2-oxobutanoic acid + NADPH + H+ (R04440, EC 1.1.1.86). Catalysed by ketol-acid reductoisomerase: CO695_05685.
- Alternative to steps 2-3: (S)-2-Acetolactate => (R)-2,3-Dihydroxy-3-methylbutanoate. (R)-2,3-Dihydroxy-3-methylbutanoate + NADP+ <=> (S)-2-Acetolactate + NADPH + H+ (R04439, EC 1.1.1.86). Catalysed by ketol-acid reductoisomerase: CO695_05685.
(4) (R)-2,3-Dihydroxy-3-methylbutanoate => 3-Methyl-2-oxobutanoic acid. (R)-2,3-Dihydroxy-3-methylbutanoate <=> 3-Methyl-2-oxobutanoic acid + H2O (R04441, EC 4.2.1.9). Catalysed by dihydroxy-acid dehydratase: CO695_05670.
(5) 3-Methyl-2-oxobutanoic acid <=> L-Valine. L-Valine + 2-Oxoglutarate <=> 3-Methyl-2-oxobutanoic acid + L-Glutamate (R01214, EC 2.6.1.42). Catalysed by branched-chain amino acid aminotransferase: CO695_05665.
(6) New starting compound: 2-Oxobutanoate => (S)-2-Aceto-2-hydroxybutanoate. Pyruvate + 2-Oxobutanoate <=> (S)-2-Aceto-2-hydroxybutanoate + CO2 (R08648, EC 2.2.1.6). Catalysed by acetolactate synthase I/II/III large subunit: ilvB, CO695_05655, CO695_09920; acetolactate synthase I/III small subunit: CO695_02150, CO695_09925; acetolactate synthase II small subunit: CO695_05660.
(7) (S)-2-Aceto-2-hydroxybutanoate <=> (R)-3-Hydroxy-3-methyl-2-oxopentanoate (R05069, EC 1.1.1.86). Catalysed by ketol-acid reductoisomerase: CO695_05685.
(8) (R)-3-Hydroxy-3-methyl-2-oxopentanoate => (R)-2,3-Dihydroxy-3-methylpentanoate. (R)-2,3-Dihydroxy-3-methylpentanoate + NADP+ <=> (R)-3-Hydroxy-3-methyl-2-oxopentanoate + NADPH + H+ (R05068, EC 1.1.1.86). Catalysed by ketol-acid reductoisomerase: CO695_05685.
(9) (R)-2,3-Dihydroxy-3-methylpentanoate => (S)-3-Methyl-2-oxopentanoic acid. (R)-2,3-Dihydroxy-3-methylpentanoate <=> (S)-3-Methyl-2-oxopentanoic acid + H2O (R05070, EC 4.2.1.9). Catalysed by dihydroxy-acid dehydratase: CO695_05670.
(10) (S)-3-Methyl-2-oxopentanoic acid <=> L-Isoleucine. L-Isoleucine + 2-Oxoglutarate <=> (S)-3-Methyl-2-oxopentanoic acid + L-Glutamate (R02199, EC 2.6.1.42). Catalysed by branched-chain amino acid aminotransferase: CO695_05665.

Citrate cycle, first carbon oxidation, oxaloacetate => 2-oxoglutarate (module M00010, complete in this genome):
(1) Oxaloacetate + Acetyl-CoA => Citrate. Citrate + CoA <=> Acetyl-CoA + H2O + Oxaloacetate (R00351, EC 2.3.3.1, 2.3.3.5). Catalysed by citrate synthase: gltA (CO695_18530); 2-methylcitrate synthase: CO695_10310.
(2) Citrate => Isocitrate. Citrate <=> cis-Aconitate + H2O (R01325, EC 4.2.1.3). Catalysed by aconitate hydratase 2 / 2-methylisocitrate dehydratase: acnB (CO695_10110); aconitate hydratase A / 2-methylisocitrate dehydratase: acnA (CO695_14335). Then: Isocitrate <=> cis-Aconitate + H2O (R01900, EC 4.2.1.3). Catalysed by aconitate hydratase 2 / 2-methylisocitrate dehydratase: acnB; aconitate hydratase A / 2-methylisocitrate dehydratase: acnA. Alternatively: Citrate <=> Isocitrate (R01324, EC 4.2.1.3). Catalysed by aconitate hydratase 2 / 2-methylisocitrate dehydratase: acnB; aconitate hydratase A / 2-methylisocitrate dehydratase: acnA.
(3) Isocitrate => 2-Oxoglutarate. Isocitrate + NADP+ <=> Oxalosuccinate + NADPH + H+ (R01899, EC 1.1.1.42). Catalysed by isocitrate dehydrogenase: CO695_12790. Then: Oxalosuccinate <=> 2-Oxoglutarate + CO2 (R00268, EC 1.1.1.42). Catalysed by isocitrate dehydrogenase: CO695_12790. Alternatively: Isocitrate + NADP+ <=> 2-Oxoglutarate + CO2 + NADPH + H+ (R00267, EC 1.1.1.42). Catalysed by isocitrate dehydrogenase: CO695_12790.

Ornithine biosynthesis, glutamate => ornithine (module M00028, complete in this genome):
(1) L-Glutamate => N-Acetyl-L-glutamate. Acetyl-CoA + L-Glutamate <=> CoA + N-Acetyl-L-glutamate (R00259, EC 2.3.1.1). Catalysed by amino-acid N-acetyltransferase: CO695_08240.
(2) N-Acetyl-L-glutamate => N-Acetyl-L-glutamate 5-phosphate. ATP + N-Acetyl-L-glutamate <=> ADP + N-Acetyl-L-glutamate 5-phosphate (R02649, EC 2.7.2.8). Catalysed by acetylglutamate kinase: argB (CO695_05265).
(3) N-Acetyl-L-glutamate 5-phosphate => N-Acetyl-L-glutamate 5-semialdehyde. N-Acetyl-L-glutamate 5-semialdehyde + Orthophosphate + NADP+ <=> N-Acetyl-L-glutamate 5-phosphate + NADPH + H+ (R03443, EC 1.2.1.38). Catalysed by N-acetyl-gamma-glutamyl-phosphate reductase: CO695_05260.
(4) N-Acetyl-L-glutamate 5-semialdehyde => N-Acetylornithine. N-Acetylornithine + 2-Oxoglutarate <=> N-Acetyl-L-glutamate 5-semialdehyde + L-Glutamate (R02283, EC 2.6.1.11). Catalysed by acetylornithine/N-succinyldiaminopimelate aminotransferase: CO695_03125.
(5) N-Acetylornithine => L-Ornithine. N-Acetylornithine + H2O <=> Acetate + L-Ornithine (R00669, EC 3.5.1.16). Catalysed by acetylornithine deacetylase: CO695_05255.

Leucine biosynthesis, 2-oxoisovalerate => 2-oxoisocaproate (module M00432, complete in this genome):
(1) 3-Methyl-2-oxobutanoic acid + Acetyl-CoA => alpha-Isopropylmalate. alpha-Isopropylmalate + CoA <=> Acetyl-CoA + 3-Methyl-2-oxobutanoic acid + H2O (R01213, EC 2.3.3.13). Catalysed by 2-isopropylmalate synthase: CO695_09905.
(2) alpha-Isopropylmalate => (2R,3S)-3-Isopropylmalate. alpha-Isopropylmalate <=> 2-Isopropylmaleate + H2O (R03968, EC 4.2.1.33). Catalysed by 3-isopropylmalate/(R)-2-methylmalate dehydratase large subunit: leuC (CO695_09895); 3-isopropylmalate/(R)-2-methylmalate dehydratase small subunit: leuD (CO695_09890). Then: (2R,3S)-3-Isopropylmalate <=> 2-Isopropylmaleate + H2O (R04001, EC 4.2.1.33). Catalysed by 3-isopropylmalate/(R)-2-methylmalate dehydratase large subunit: leuC; 3-isopropylmalate/(R)-2-methylmalate dehydratase small subunit: leuD.
(3) (2R,3S)-3-Isopropylmalate => 4-Methyl-2-oxopentanoate. (2R,3S)-3-Isopropylmalate + NAD+ <=> (2S)-2-Isopropyl-3-oxosuccinate + NADH + H+ (R04426, EC 1.1.1.85). Catalysed by 3-isopropylmalate dehydrogenase: leuB (CO695_09900). Then: 4-Methyl-2-oxopentanoate + CO2 <=> (2S)-2-Isopropyl-3-oxosuccinate (R01652). Non-enzymatic.

Isoleucine biosynthesis, pyruvate => 2-oxobutanoate (module M00535, partly present):
(1) Pyruvate => (R)-2-Methylmalate. Reaction R07399. No gene is listed for this step.
(2) (R)-2-Methylmalate => 2-Methylmaleate. (R)-2-Methylmalate <=> 2-Methylmaleate + H2O (R03896, EC 4.2.1.35). Catalysed by 3-isopropylmalate/(R)-2-methylmalate dehydratase large subunit: leuC; 3-isopropylmalate/(R)-2-methylmalate dehydratase small subunit: leuD.
(3) 2-Methylmaleate => D-erythro-3-Methylmalate. 2-Methylmaleate + H2O <=> D-erythro-3-Methylmalate (R03898, EC 4.2.1.35). Catalysed by 3-isopropylmalate/(R)-2-methylmalate dehydratase large subunit: leuC; 3-isopropylmalate/(R)-2-methylmalate dehydratase small subunit: leuD.
(4) D-erythro-3-Methylmalate => 2-Oxobutanoate. 2-Oxobutanoate + CO2 + NADH + H+ <=> D-erythro-3-Methylmalate + NAD+ (R00994, EC 1.1.1.85). Catalysed by 3-isopropylmalate dehydrogenase: leuB.

Further reactions:
- L-Aspartate => 4-Phospho-L-aspartate. ATP + L-Aspartate <=> ADP + 4-Phospho-L-aspartate (R00480, EC 2.7.2.4). Catalysed by aspartate kinase: CO695_02710.
- 4-Phospho-L-aspartate => L-Aspartate 4-semialdehyde. L-Aspartate 4-semialdehyde + Orthophosphate + NADP+ <=> 4-Phospho-L-aspartate + NADPH + H+ (R02291, EC 1.2.1.11). Catalysed by aspartate-semialdehyde dehydrogenase: asd (CO695_04670).
- 2-Oxoglutarate <=> L-Glutamate. L-Alanine + 2-Oxoglutarate <=> Pyruvate + L-Glutamate (R00258, EC 2.6.1.2). Catalysed by alanine-synthesizing transaminase: CO695_11765.
- Links 2-Oxoglutarate + L-Phenylalanine and L-Glutamate + Phenylpyruvate. L-Phenylalanine + 2-Oxoglutarate <=> Phenylpyruvate + L-Glutamate (R00694, EC 2.6.1.1). Catalysed by aspartate aminotransferase: CO695_17305.
- Links 2-Oxoglutarate + L-Tyrosine and L-Glutamate + 3-(4-Hydroxyphenyl)pyruvate. L-Tyrosine + 2-Oxoglutarate <=> 3-(4-Hydroxyphenyl)pyruvate + L-Glutamate (R00734, EC 2.6.1.1). Catalysed by aspartate aminotransferase: CO695_17305.
- 2-Oxoglutarate => Succinyl-CoA. 2-Oxoglutarate + CoA + NAD+ <=> Succinyl-CoA + CO2 + NADH + H+ (R08549, EC 1.2.1.105). Catalysed by 2-oxoglutarate dehydrogenase E1 component: CO695_18505; dihydrolipoyl dehydrogenase: lpdA (CO695_10090); 2-oxoglutarate dehydrogenase E2 component (dihydrolipoamide succinyltransferase): CO695_18500.
- 2-Oxoadipate => Glutaryl-CoA. 2-Oxoadipate + CoA + NAD+ <=> Glutaryl-CoA + CO2 + NADH + H+ (R01933, EC 1.2.1.-). Catalysed by dihydrolipoyl dehydrogenase: lpdA; 2-oxoglutarate dehydrogenase E2 component (dihydrolipoamide succinyltransferase): CO695_18500.
- Pyruvate => Acetyl-CoA. Pyruvate + CoA + NAD+ <=> Acetyl-CoA + CO2 + NADH + H+ (R00209, EC 1.2.1.104). Catalysed by pyruvate dehydrogenase E1 component: aceE (CO695_10080); dihydrolipoyl dehydrogenase: lpdA; pyruvate dehydrogenase E2 component (dihydrolipoyllysine-residue acetyltransferase): aceF (CO695_10085).
- 3-Methyl-2-oxobutanoic acid => 2-Methylpropanoyl-CoA. 3-Methyl-2-oxobutanoic acid + CoA + NAD+ <=> 2-Methylpropanoyl-CoA + CO2 + NADH + H+ (R01210, EC 1.2.1.25). Catalysed by dihydrolipoyl dehydrogenase: lpdA.
- 2-Oxobutanoate <=> (S)-2-Aminobutanoate. (S)-2-Aminobutanoate + 2-Oxoglutarate <=> 2-Oxobutanoate + L-Glutamate (R10991, EC 2.6.1.42). Catalysed by branched-chain amino acid aminotransferase: CO695_05665.
- (S)-3-Methyl-2-oxopentanoic acid => (S)-2-Methylbutanoyl-CoA. (S)-3-Methyl-2-oxopentanoic acid + CoA + NAD+ <=> (S)-2-Methylbutanoyl-CoA + CO2 + NADH + H+ (R03171, EC 1.2.1.25). Catalysed by dihydrolipoyl dehydrogenase: lpdA.
- Oxaloacetate <=> L-Aspartate. L-Aspartate + 2-Oxoglutarate <=> Oxaloacetate + L-Glutamate (R00355, EC 2.6.1.1). Catalysed by aspartate aminotransferase: CO695_17305.
- alpha-Isopropylmalate => (2R,3S)-3-Isopropylmalate. (2R,3S)-3-Isopropylmalate <=> alpha-Isopropylmalate (R10170, EC 4.2.1.33). Catalysed by 3-isopropylmalate/(R)-2-methylmalate dehydratase large subunit: leuC; 3-isopropylmalate/(R)-2-methylmalate dehydratase small subunit: leuD.
- (2R,3S)-3-Isopropylmalate => 4-Methyl-2-oxopentanoate. (2R,3S)-3-Isopropylmalate + NAD+ <=> 4-Methyl-2-oxopentanoate + CO2 + NADH + H+ (R10052, EC 1.1.1.85). Catalysed by 3-isopropylmalate dehydrogenase: leuB.
- 4-Methyl-2-oxopentanoate <=> L-Leucine. L-Leucine + 2-Oxoglutarate <=> 4-Methyl-2-oxopentanoate + L-Glutamate (R01090, EC 2.6.1.42). Catalysed by branched-chain amino acid aminotransferase: CO695_05665.
- 4-Methyl-2-oxopentanoate => 3-Methylbutanoyl-CoA. 4-Methyl-2-oxopentanoate + CoA + NAD+ <=> 3-Methylbutanoyl-CoA + CO2 + NADH + H+ (R01651, EC 1.2.1.25). Catalysed by dihydrolipoyl dehydrogenase: lpdA.
- 2-(2'-Methylthio)ethylmalic acid <=> 3-(2'-Methylthio)ethylmalic acid (R08620, EC 4.2.1.170). Catalysed by 3-isopropylmalate/(R)-2-methylmalate dehydratase large subunit: leuC.
- Links 2-Oxo-5-methylthiopentanoic acid and Homomethionine. 2-Oxo-5-methylthiopentanoic acid + L-Amino acid <=> Homomethionine + 2-Oxo acid (R08622, EC 2.6.1.-). Catalysed by branched-chain amino acid aminotransferase: CO695_05665.
- 2-(3'-Methylthio)propylmalic acid <=> 3-(3'-Methylthio)propylmalic acid (R08624, EC 4.2.1.170). Catalysed by 3-isopropylmalate/(R)-2-methylmalate dehydratase large subunit: leuC.
- Links 2-Oxo-6-methylthiohexanoic acid and Dihomomethionine. 2-Oxo-6-methylthiohexanoic acid + L-Amino acid <=> Dihomomethionine + 2-Oxo acid (R08626, EC 2.6.1.-). Catalysed by branched-chain amino acid aminotransferase: CO695_05665.
- 2-(4'-Methylthio)butylmalic acid <=> 3-(4'-Methylthio)butylmalic acid (R08628, EC 4.2.1.170). Catalysed by 3-isopropylmalate/(R)-2-methylmalate dehydratase large subunit: leuC.
- 2-(5'-Methylthio)pentylmalic acid <=> 3-(5'-Methylthio)pentylmalic acid (R08634, EC 4.2.1.170). Catalysed by 3-isopropylmalate/(R)-2-methylmalate dehydratase large subunit: leuC.
- 2-(6'-Methylthio)hexylmalic acid <=> 3-(6'-Methylthio)hexylmalic acid (R08641, EC 4.2.1.170). Catalysed by 3-isopropylmalate/(R)-2-methylmalate dehydratase large subunit: leuC.
- 2-(7'-Methylthio)heptylmalic acid <=> 3-(7'-Methylthio)heptylmalic acid (R08645, EC 4.2.1.170). Catalysed by 3-isopropylmalate/(R)-2-methylmalate dehydratase large subunit: leuC.

Modules complete in this genome:
- Valine/isoleucine biosynthesis, pyruvate => valine / 2-oxobutanoate => isoleucine (M00019)
- Ornithine biosynthesis, glutamate => ornithine (M00028)
- Citrate cycle, first carbon oxidation, oxaloacetate => 2-oxoglutarate (M00010)
- Citrate cycle, second carbon oxidation, 2-oxoglutarate => oxaloacetate (M00011)
- Leucine biosynthesis, 2-oxoisovalerate => 2-oxoisocaproate (M00432)
- Pyruvate oxidation, pyruvate => acetyl-CoA (M00307)

Related pathways:
- Citrate cycle (TCA cycle); Arginine biosynthesis; Alanine, aspartate and glutamate metabolism; Glycine, serine and threonine metabolism; Cysteine and methionine metabolism; Valine, leucine and isoleucine biosynthesis; Lysine biosynthesis; Lysine degradation; Pyruvate metabolism; Propanoate metabolism; Methane metabolism
